One subsystem of Model Exported from COBRA Toolbox (llvdrhau/Alquimia_Biorefinery_design_and_optimisation), a genome-scale metabolic model of an organism or community that the file does not name: 1186 reactions and 685 genes (part 4 of 8).

- NADP + (R)-3-Hydroxydecanoyl-[acyl-carrier protein] <-> NADPH + H+ + 3-oxodecanoyl-acp in the cytoplasma. (3R)-3-Hydroxydecanoyl-[acyl-carrier-protein]:NADP+ oxidoreductase (EC 1.1.1.100, 2.3.1.85, 2.3.1.86), encoded by Propionibacterium_acnes_6609.CDS.1653 or Propionibacterium_acnes_6609.CDS.151 or Propionibacterium_acnes_6609.CDS.1953 or Propionibacterium_acnes_6609.CDS.391.
- Pyruvate + Malonyl-CoA <-> Acetyl-CoA + Oxaloacetate in the cytoplasma. Malonyl-CoA:pyruvate carboxyltransferase (EC 2.1.3.1), encoded by Propionibacterium_acnes_6609.CDS.2143 and Propionibacterium_acnes_6609.CDS.2144 and Propionibacterium_acnes_6609.CDS.2145 and Propionibacterium_acnes_6609.CDS.2146.
- H2O + Acetyl-CoA + Oxaloacetate -> CoA + H+ + Citrate in the cytoplasma. Citrate oxaloacetate-lyase ((pro-3S)-CH2COO- -> acetyl-CoA) (EC 2.3.3.1, 2.3.3.16, 2.3.3.3), encoded by Propionibacterium_acnes_6609.CDS.2432 or Propionibacterium_acnes_6609.CDS.1537.
- Citrate <-> Isocitrate in the cytoplasma. citrate hydro-lyase (EC 4.2.1.3), encoded by Propionibacterium_acnes_6609.CDS.1140.
- NADP + Isocitrate <-> NADPH + H+ + Oxalosuccinate in the cytoplasma. Isocitrate:NADP+ oxidoreductase (decarboxylating) (EC 1.1.1.42), encoded by Propionibacterium_acnes_6609.CDS.1870.
- H+ + Oxalosuccinate -> CO2 + 2-Oxoglutarate in the cytoplasma. Oxalosuccinate:NADP+ oxidoreductase (decarboxylating) (EC 1.1.1.42, 4.1.1.-), encoded by Propionibacterium_acnes_6609.CDS.1870.
- NAD + Acetyl-CoA + L-Glutamate + 2-Oxoglutarate + UDP-N-acetyl-D-glucosaminouronate -> NADH + CoA + 2 H+ + UDP-2,3-diacetamido-2,3-dideoxy-D-mannuronate in the cytoplasma. UDP-2,3-diacetamido-2,3-dideoxy-?-D-mannuronate synthesis, encoded by Propionibacterium_acnes_6609.CDS.159 and Propionibacterium_acnes_6609.CDS.145 and Propionibacterium_acnes_6609.CDS.146.
- Isocitrate <-> H2O + cis-Aconitate in the cytoplasma. isocitrate hydro-lyase (EC 4.2.1.3), encoded by Propionibacterium_acnes_6609.CDS.1140.
- Citrate <-> H2O + cis-Aconitate in the cytoplasma. citrate hydro-lyase (EC 4.2.1.3, 4.2.1.4), encoded by Propionibacterium_acnes_6609.CDS.1140.
- H2O + Acetyl-CoA + tetrahydrodipicolinate <-> CoA + L-2-Acetamido-6-oxopimelate in the cytoplasma. Acetyl-CoA:L-2,3,4,5-tetrahydrodipicolinate N2-acetyltransferase (EC 2.3.1.89), encoded by Propionibacterium_acnes_6609.CDS.145.
- Acetyl-CoA + Dihydrolipoamide <-> CoA + S-Acetyldihydrolipoamide in the cytoplasma. acetyl-CoA:enzyme N6-(dihydrolipoyl)lysine S-acetyltransferase (EC 2.3.1.12), encoded by Propionibacterium_acnes_6609.CDS.750.
- NAD + CoA + Acetaldehyde <-> NADH + Acetyl-CoA + H+ in the cytoplasma. acetaldehyde:NAD+ oxidoreductase (CoA-acetylating) (EC 1.2.1.10), encoded by Propionibacterium_acnes_6609.CDS.1875.
- Acetate + Butyryl-CoA <-> Acetyl-CoA + Butyrate in the cytoplasma. Butanoyl-CoA:acetate CoA-transferase (EC 2.8.3.8), encoded by Propionibacterium_acnes_6609.CDS.2194.
- Acetyl-CoA + Glycine <-> CoA + L-2-Amino-acetoacetate in the cytoplasma. Succinyl-CoA:glycine C-succinyl-transferase(decarboxylating) (EC 2.3.1.29), encoded by Propionibacterium_acnes_6609.CDS.425.
- H+ + L-2-Amino-acetoacetate -> CO2 + Aminoacetone in the cytoplasma. L-2-amino-3-oxobutanoate decarboxylation (spontaneous), spontaneous (no gene).
- NAD + L-Threonine <-> NADH + H+ + L-2-Amino-acetoacetate in the cytoplasma. L-Threonine:NAD+ oxidoreductase (EC 1.1.1.103), encoded by Propionibacterium_acnes_6609.CDS.424.
- Acetyl-CoA + L-Serine -> CoA + O-Acetyl-L-serine in the cytoplasma. serine O-acetyltransferase (EC 2.3.1.30), encoded by Propionibacterium_acnes_6609.CDS.1903.
- H2S2O3 + O-Acetyl-L-serine + trdrd -> Acetate + Sulfite + L-Cysteine + trdox in the cytoplasma. cysteine synthase (Thiosulfate) (EC 2.5.1.47, 2.5.1.49), encoded by Propionibacterium_acnes_6609.CDS.1036.
- Acetate [extracellular] + H+ [extracellular] <-> Acetate [cytoplasma] + H+ [cytoplasma]. acetate transport in/out via proton symport (EC 2.A.1.13.-), encoded by Transporters_added_without_gene_assignment.
- H2O + N-Acetyl-D-galactosamine 6-phosphate <-> Acetate + D-Galactosamine 6-phosphate in the cytoplasma. N-Acetyl-D-galactosamine 6-phosphate amidohydrolase (EC 3.5.1.25), encoded by Propionibacterium_acnes_6609.CDS.515.
- Acetyl-CoA + 4-Hydroxybutanoate <-> Acetate + 4-Hydroxybutyryl-CoA in the cytoplasma. acetyl-CoA: 4-hydroxybutanoate CoA transferase (EC 2.8.3.-), encoded by Propionibacterium_acnes_6609.CDS.1304.
- H2O + N-acetyl-LL-2,6-diaminopimelate <-> Acetate + LL-2,6-Diaminopimelate in the cytoplasma. N6-Acetyl-LL-2,6-diaminoheptanedioate amidohydrolase (EC 3.5.1.47), encoded by Propionibacterium_acnes_6609.CDS.938.
- H2O + N-Succinyl-L-2,6-diaminopimelate <-> Succinate + LL-2,6-Diaminopimelate in the cytoplasma. N-Succinyl-LL-2,6-diaminoheptanedioate amidohydrolase (EC 3.5.1.18), encoded by Propionibacterium_acnes_6609.CDS.685.
- 2 H+ [cytoplasma] + Fumarate [cytoplasma] + Menaquinol 8 [cytoplasma] <-> Succinate [cytoplasma] + 2 H+ [extracellular] + Menaquinone 8 [cytoplasma]. fumarate reductase, encoded by Propionibacterium_acnes_6609.CDS.1550 and Propionibacterium_acnes_6609.CDS.1551 and Propionibacterium_acnes_6609.CDS.1552.
- Succinate + Ubiquinone-8 -> Fumarate + Ubiquinol-8 in the cytoplasma. succinate dehydrogenase (irreversible) (EC 1.3.5.1, 1.3.99.1), encoded by Propionibacterium_acnes_6609.CDS.1023 and Propionibacterium_acnes_6609.CDS.1022 and Propionibacterium_acnes_6609.CDS.1021.
- Fumarate + FADH2 -> FAD + Succinate in the cytoplasma. Succinate:(acceptor) oxidoreductase (EC 1.3.99.1), encoded by Propionibacterium_acnes_6609.CDS.1550 and Propionibacterium_acnes_6609.CDS.1551 and Propionibacterium_acnes_6609.CDS.1552.
- Succinate [cytoplasma] + L-Aspartate [extracellular] <-> Succinate [extracellular] + L-Aspartate [cytoplasma]. EX asp L e, encoded by Propionibacterium_acnes_6609.CDS.101 or Propionibacterium_acnes_6609.CDS.1119.
- Succinate [extracellular] + 2 H+ [extracellular] -> Succinate [cytoplasma] + 2 H+ [cytoplasma]. succinate transport via proton symport (2 H), encoded by Transporters_added_without_gene_assignment.
- Succinate [cytoplasma] + L-Malate [extracellular] <-> Succinate [extracellular] + L-Malate [cytoplasma]. EX mal L e, encoded by Propionibacterium_acnes_6609.CDS.101 or Propionibacterium_acnes_6609.CDS.1119.
- NAD + L-Malate <-> NADH + Oxaloacetate + H+ in the cytoplasma. (S)-malate:NAD+ oxidoreductase (EC 1.1.1.299, 1.1.1.37), encoded by Propionibacterium_acnes_6609.CDS.1874.
- Pyruvate + D-methylmalonyl-CoA <-> Oxaloacetate + Propionyl-CoA in the cytoplasma. (S)-2-Methyl-3-oxopropanoyl-CoA:pyruvate carboxyltransferase (EC 2.1.3.1), encoded by Propionibacterium_acnes_6609.CDS.2143 and Propionibacterium_acnes_6609.CDS.2144 and Propionibacterium_acnes_6609.CDS.2145 and Propionibacterium_acnes_6609.CDS.2146.
- Oxaloacetate + Butyryl-CoA <-> Pyruvate + Ethylmalonyl-CoA in the cytoplasma. Butyryl-CoA:pyruvate carboxytransferase, encoded by Propionibacterium_acnes_6609.CDS.2143 and Propionibacterium_acnes_6609.CDS.2144 and Propionibacterium_acnes_6609.CDS.2145 and Propionibacterium_acnes_6609.CDS.2146.
- ATP + Phosphate + Pyruvate + H+ -> PPi + AMP + Phosphoenolpyruvate in the cytoplasma. ATP:pyruvate,orthophosphate phosphotransferase (EC 2.7.9.1), encoded by Propionibacterium_acnes_6609.CDS.2188.
- Phosphate + CO2 + Phosphoenolpyruvate -> PPi + Oxaloacetate in the cytoplasma. Pyrophosphate:oxaloacetate carboxy-lyase (transphosphorylating) (EC 4.1.1.38), encoded by Propionibacterium_acnes_6609.CDS.2499.
- Phosphate + Phosphoenolpyruvate + H+ -> PPi + Pyruvate in the cytoplasma. Pyrophosphate:oxaloacetate carboxy-lyase multifunctionality in absence of CO2, encoded by Propionibacterium_acnes_6609.CDS.2499.
- Phosphoenolpyruvate [cytoplasma] + TRHL [extracellular] <-> Pyruvate [cytoplasma] + Trehalose 6-phosphate [cytoplasma]. trehalose transport via PEP:Pyr PTS, encoded by (Propionibacterium_acnes_6609.CDS.371 or Propionibacterium_acnes_6609.CDS.152) and Propionibacterium_acnes_6609.CDS.370 and (Propionibacterium_acnes_6609.CDS.1192 or Propionibacterium_acnes_6609.CDS.734).
- H2O + NAD + L-Alanine <-> NADH + NH3 + Pyruvate + H+ in the cytoplasma. L-Alanine:NAD+ oxidoreductase (deaminating) (EC 1.4.1.1), encoded by Propionibacterium_acnes_6609.CDS.2434 or Propionibacterium_acnes_6609.CDS.2424.
- Pyruvate + L-Aspartate4-semialdehyde -> 2 H2O + H+ + Dihydrodipicolinate in the cytoplasma. L-Aspartate-4-semialdehyde hydro-lyase (adding pyruvate and (EC 4.2.1.52), encoded by Propionibacterium_acnes_6609.CDS.691.
- NADP + tetrahydrodipicolinate <-> NADPH + H+ + Dihydrodipicolinate in the cytoplasma. 2,3,4,5-Tetrahydrodipicolinate:NADP+ oxidoreductase (EC 1.3.1.26), encoded by Propionibacterium_acnes_6609.CDS.1588.
- Phosphoenolpyruvate [cytoplasma] + Sucrose [extracellular] <-> Pyruvate [cytoplasma] + 6-Phosphosucrose [cytoplasma]. sucrose transport via PEP:Pyr PTS, encoded by (Propionibacterium_acnes_6609.CDS.371 or Propionibacterium_acnes_6609.CDS.152) and Propionibacterium_acnes_6609.CDS.370 and (Propionibacterium_acnes_6609.CDS.1192 or Propionibacterium_acnes_6609.CDS.734).
- Pyruvate [extracellular] + H+ [extracellular] <-> Pyruvate [cytoplasma] + H+ [cytoplasma]. Pyruvate transport via proton symport, encoded by Transporters_added_without_gene_assignment.
- Phosphoenolpyruvate [cytoplasma] + N-Acetyl-D-chondrosamine [extracellular] <-> Pyruvate [cytoplasma] + N-Acetyl-D-galactosamine 6-phosphate [cytoplasma]. N-acetyl-D-mannosamine transport via PTS, encoded by (Propionibacterium_acnes_6609.CDS.371 or Propionibacterium_acnes_6609.CDS.152) and Propionibacterium_acnes_6609.CDS.370 and (Propionibacterium_acnes_6609.CDS.739 or Propionibacterium_acnes_6609.CDS.730 or Propionibacterium_acnes_6609.CDS.2389 or (Propionibacterium_acnes_6609.CDS.314 and Propionibacterium_acnes_6609.CDS.313)).
- H2O + Trehalose 6-phosphate -> Phosphate + H+ + TRHL in the cytoplasma. Trehalose-6-phosphate phosphohydrolase (EC 3.1.3.12), encoded by Propionibacterium_acnes_6609.CDS.1034.
- Maltose <-> TRHL in the cytoplasma. Maltose alpha-D-glucosylmutase (EC 5.4.99.16), encoded by Propionibacterium_acnes_6609.CDS.1197.
- Phosphate + H+ + TRHL <-> D-Glucose + beta-D-Glucose 1-phosphate in the cytoplasma. alpha,alpha-Trehalose:orthophosphate beta-D-glucosyltransferase (EC 2.4.1.64), encoded by Propionibacterium_acnes_6609.CDS.1191.
- H2O + LACT <-> D-Glucose + Galactose in the cytoplasma. Lactose galactohydrolase (EC 3.2.1.108, 3.2.1.23), encoded by Propionibacterium_acnes_6609.CDS.1829 or Propionibacterium_acnes_6609.CDS.1957.
- H2O + alpha-Methyl-D-glucoside <-> D-Glucose + Methanol in the cytoplasma. beta-glucosidase (methyl-alpha-D-glucoside) (EC 3.2.1.21), encoded by Propionibacterium_acnes_6609.CDS.1067.
- Phosphate + H+ + Maltose <-> D-Glucose + beta-D-Glucose 1-phosphate in the cytoplasma. Maltose:orthophosphate 1-beta-D-glucosyltransferase (EC 2.4.1.8), encoded by Propionibacterium_acnes_6609.CDS.1191.
- H2O + beta-Methylglucoside <-> D-Glucose + Methanol in the cytoplasma. beta-glucosidase (EC 3.2.1.21), encoded by Propionibacterium_acnes_6609.CDS.1067.
- H2O + Melibiose <-> D-Glucose + Galactose in the cytoplasma. alpha-D-Glucoside glucohydrolase (EC 3.2.1.22), encoded by Propionibacterium_acnes_6609.CDS.2198.
- D-Glucose + H+ + Polyphosphate <-> D-glucose-6-phosphate + Triphosphate in the cytoplasma. Polyphosphate:D-glucose 6-phosphotransferase (EC 2.7.1.63), encoded by Propionibacterium_acnes_6609.CDS.2269.
- D-glucose-6-phosphate <-> D-fructose-6-phosphate in the cytoplasma. D-Glucose-6-phosphate ketol-isomerase (EC 5.3.1.9), encoded by Propionibacterium_acnes_6609.CDS.2279.
- ATP + D-fructose-6-phosphate <-> ADP + D-fructose-1,6-bisphosphate in the cytoplasma. ATP:D-fructose-6-phosphate 1-phosphotransferase (EC 2.7.1.11), encoded by Propionibacterium_acnes_6609.CDS.96.
- ATP + D-fructose-1-phosphate <-> ADP + D-fructose-1,6-bisphosphate in the cytoplasma. ATP:D-fructose-1-phosphate 6-phosphotransferase (EC 2.7.1.56), encoded by Propionibacterium_acnes_6609.CDS.154.
- Phosphate + H+ + D-fructose-1,6-bisphosphate -> PPi + D-fructose-6-phosphate in the cytoplasma. Pyrophosphate:D-fructose-6-phosphate 1-phosphotransferase (EC 2.7.1.90), encoded by Propionibacterium_acnes_6609.CDS.1171.
- D-mannose-6-phosphate <-> D-fructose-6-phosphate in the cytoplasma. D-Mannose-6-phosphate ketol-isomerase (EC 5.3.1.8), encoded by Propionibacterium_acnes_6609.CDS.479.
- beta-D-Glucose 6-phosphate <-> D-fructose-6-phosphate in the cytoplasma. beta-D-Glucose 6-phosphate ketol-isomerase (EC 5.3.1.9), encoded by Propionibacterium_acnes_6609.CDS.2279.
- D-fructose-6-phosphate + Glyceraldehyde3-phosphate <-> D-Xylulose5-phosphate + D-Erythrose4-phosphate in the cytoplasma. D-Fructose 6-phosphate:D-glyceraldehyde-3-phosphate glycolaldehyde (EC 2.2.1.1), encoded by Propionibacterium_acnes_6609.CDS.2482.
- Glyceraldehyde3-phosphate + Sedoheptulose7-phosphate <-> ribose-5-phosphate + D-Xylulose5-phosphate in the cytoplasma. Sedoheptulose-7-phosphate:D-glyceraldehyde-3-phosphate (EC 2.2.1.1), encoded by Propionibacterium_acnes_6609.CDS.2482.
- ATP + D-Ribose <-> ADP + ribose-5-phosphate in the cytoplasma. ATP:D-ribose 5-phosphotransferase (EC 2.7.1.15), encoded by Propionibacterium_acnes_6609.CDS.21 or Propionibacterium_acnes_6609.CDS.1298.
- Uracil + ribose-5-phosphate -> H2O + Pseudouridine 5'-phosphate in the cytoplasma. Uracil hydro-lyase (adding D-ribose 5-phosphate) (EC 3.2.-.-, 4.2.1.70), no gene assigned.
- ATP + ribose-5-phosphate <-> AMP + PRPP in the cytoplasma. ATP:D-ribose-5-phosphate pyrophosphotransferase (EC 2.7.6.1), encoded by Propionibacterium_acnes_6609.CDS.568.
- Uracil + PRPP -> PPi + UMP in the cytoplasma. UMP:pyrophosphate phosphoribosyltransferase (EC 2.4.2.9), encoded by Propionibacterium_acnes_6609.CDS.1071 or Propionibacterium_acnes_6609.CDS.2334.
- PRPP + HYXN -> PPi + IMP in the cytoplasma. IMP:pyrophosphate phosphoribosyltransferase (EC 2.4.2.8), encoded by Propionibacterium_acnes_6609.CDS.280.
- H2O + IMP <-> FAICAR in the cytoplasma. IMP 1,2-hydrolase (decyclizing) (EC 2.1.2.3, 3.5.4.10), encoded by Propionibacterium_acnes_6609.CDS.1882.
- H2O + NAD + IMP <-> NADH + H+ + XMP in the cytoplasma. IMP:NAD+ oxidoreductase (EC 1.1.1.205), encoded by Propionibacterium_acnes_6609.CDS.1906 or Propionibacterium_acnes_6609.CDS.766.
- H2O + XMP -> Phosphate + H+ + Xanthosine in the cytoplasma. Xanthosine 5'-phosphate phosphohydrolase (EC 3.1.3.5), encoded by Propionibacterium_acnes_6609.CDS.2238.
- H2O + Xanthosine -> D-Ribose + XAN in the cytoplasma. Xanthosine ribohydrolase (EC 3.2.2.1, 3.2.2.8), encoded by Propionibacterium_acnes_6609.CDS.2216.
- H+ [extracellular] + D-Ribose [extracellular] <-> H+ [cytoplasma] + D-Ribose [cytoplasma]. ribose transport in via proton symporter, encoded by Transporters_added_without_gene_assignment.
- H+ [extracellular] + XAN [extracellular] <-> H+ [cytoplasma] + XAN [cytoplasma]. Xanthine ion-coupled transport (EC 2.A.40.-.-), encoded by Transporters_added_without_gene_assignment.
- ATP + NH3 + XMP -> PPi + AMP + H+ + GMP in the cytoplasma. Xanthosine-5'-phosphate:ammonia ligase (AMP-forming) (EC 6.3.4.1, 6.3.5.2), encoded by Propionibacterium_acnes_6609.CDS.1901.
- alpha-Ribazole + Adenosylcobinamide-GDP <-> GMP + Calomide in the cytoplasma. Adenosylcobalamin 5'-phosphate synthase (EC 2.7.8.26), encoded by Propionibacterium_acnes_6609.CDS.465.
- ATP + Cbl <-> Calomide + Triphosphate in the cytoplasma. cob(I)alamin adenosyltransferase (EC 2.5.1.17), encoded by Propionibacterium_acnes_6609.CDS.460.
- H2O + Calomide <-> Phosphate + Vitamin B12 in the cytoplasma. Vitamin B12 generation, encoded by Open_problem.
- H+ [extracellular] + Vitamin B12 [cytoplasma] -> H+ [cytoplasma] + Vitamin B12 [extracellular]. Vitamin symport, encoded by Transporters_added_without_gene_assignment.
- H2O [cytoplasma] + ATP [cytoplasma] + Vitamin B12 [extracellular] -> ADP [cytoplasma] + Phosphate [cytoplasma] + H+ [cytoplasma] + Vitamin B12 [cytoplasma]. Vitamin ABC transport, no gene assigned.
- AMP + H+ + Triphosphate -> ADP + PPi in the cytoplasma. adenylate kinase (Inorganic triphosphate), encoded by Propionibacterium_acnes_6609.CDS.1972.
- ATP + Cobinamide <-> Triphosphate + Adenosyl cobinamide in the cytoplasma. ATP:cobinamide Cobeta-adenosyltransferase (EC 2.5.1.17), encoded by Propionibacterium_acnes_6609.CDS.460.
- H+ + beta-D-Glucose + Polyphosphate <-> Triphosphate + beta-D-Glucose 6-phosphate in the cytoplasma. Polyphosphate:D-glucose 6-phosphotransferase (EC 2.7.1.63), encoded by Propionibacterium_acnes_6609.CDS.2269.
- ADP + H+ + Triphosphate -> ATP + PPi in the cytoplasma. ATP:polyphosphate phosphotransferase (EC 2.7.4.1), encoded by Propionibacterium_acnes_6609.CDS.362 or Propionibacterium_acnes_6609.CDS.1272.
- ATP + Triphosphate <-> ADP + H+ + Polyphosphate in the cytoplasma. ATP:polyphosphate phosphotransferase, encoded by Propionibacterium_acnes_6609.CDS.362 or Propionibacterium_acnes_6609.CDS.1272.
- GTP + Triphosphate <-> GDP + H+ + Polyphosphate in the cytoplasma. GTP:polyphosphate phosphotransferase, encoded by Propionibacterium_acnes_6609.CDS.362 or Propionibacterium_acnes_6609.CDS.1272.
- H2O + Polyphosphate -> Phosphate + H+ + Triphosphate in the cytoplasma. Polyphosphate phosphohydrolase (EC 3.1.3.-, 3.1.3.12, 3.1.3.24), encoded by Propionibacterium_acnes_6609.CDS.586.
- GDP + H+ + Triphosphate -> PPi + GTP in the cytoplasma. GTP:polyphosphate phosphotransferase, encoded by Propionibacterium_acnes_6609.CDS.1272.
- ATP + Cob(I)yrinate diamide <-> Triphosphate + Adenosyl cobyrinate diamide in the cytoplasma. ATP:cob(I)yrinic acid-a,c-diamide Cobeta-adenosyltransferase (EC 2.5.1.17), encoded by Propionibacterium_acnes_6609.CDS.460.
- CTP + Triphosphate <-> H+ + CDP + Polyphosphate in the cytoplasma. CTP:polyphosphate phosphotransferase, encoded by Propionibacterium_acnes_6609.CDS.362 or Propionibacterium_acnes_6609.CDS.1272.
- ATP + CDP <-> ADP + CTP in the cytoplasma. ATP:nucleoside-diphosphate phosphatransferase (EC 2.7.4.6), encoded by Propionibacterium_acnes_6609.CDS.886.
- CTP + L-Cysteine + 4-phosphopantothenate -> PPi + CMP + (R)-4'-Phosphopantothenoyl-L-cysteine in the cytoplasma. phosphopantothenate-cysteine ligase (EC 6.3.2.5), encoded by Propionibacterium_acnes_6609.CDS.1278.
- H+ + (R)-4'-Phosphopantothenoyl-L-cysteine -> CO2 + Phosphopantetheine in the cytoplasma. N-[(R)-4'-Phosphopantothenoyl]-L-cysteine carboxy-lyase (EC 4.1.1.36), encoded by Propionibacterium_acnes_6609.CDS.1278.
- ATP + Phosphopantetheine -> PPi + Dephospho-CoA in the cytoplasma. ATP:pantetheine-4'-phosphate adenylyltransferase (EC 2.7.7.3), encoded by Propionibacterium_acnes_6609.CDS.1578.
- ATP + Dephospho-CoA -> ADP + CoA in the cytoplasma. ATP:dephospho-CoA 3'-phosphotransferase (EC 2.7.1.24), encoded by Propionibacterium_acnes_6609.CDS.847.
- CTP + 1,2-ditetradec-7-enoyl-sn-glycerol 3-phosphate -> PPi + CDP-1,2-ditetradec-7-enoylglycerol in the cytoplasma. CDP-diacylglycerol synthetase (n-C14:1) (EC 2.7.7.41), encoded by Propionibacterium_acnes_6609.CDS.1636.
- CTP + 1,2-dioctadec-11-enoyl-sn-glycerol 3-phosphate -> PPi + CDP-1,2-dioctadec-11-enoylglycerol in the cytoplasma. CDP-diacylglycerol synthetase (n-C18:1) (EC 2.7.7.41), encoded by Propionibacterium_acnes_6609.CDS.1636.
- ATP + NH3 + UTP <-> ADP + Phosphate + CTP + 2 H+ in the cytoplasma. UTP:ammonia ligase(ADP-forming) (EC 6.3.4.2), encoded by Propionibacterium_acnes_6609.CDS.1501.
- CTP + trdrd -> H2O + dCTP + trdox in the cytoplasma. Ribonucleotide reductase: CTP (EC 1.17.4.2), encoded by Propionibacterium_acnes_6609.CDS.2285.
- ATP + dCDP <-> ADP + dCTP in the cytoplasma. ATP:nucleoside-diphosphate phosphatransferase (EC 2.7.4.6), encoded by Propionibacterium_acnes_6609.CDS.886.
- NADPH + H+ + trdox <-> NADP + trdrd in the cytoplasma. TRDR (EC 1.6.4.5, 1.8.1.9), encoded by Propionibacterium_acnes_6609.CDS.2473.
- ATP + trdrd -> H2O + dATP + trdox in the cytoplasma. Ribonucleotide reductase: ATP (EC 1.17.4.2), encoded by Propionibacterium_acnes_6609.CDS.2285.
- H2O + L-Methionine + trdox <-> L-Methionine S-oxide + trdrd in the cytoplasma. L-methionine:oxidized-thioredoxin S-oxidoreductase (EC 1.8.4.13, 1.8.4.14), encoded by Propionibacterium_acnes_6609.CDS.599.
- UTP + trdrd -> H2O + dUTP + trdox in the cytoplasma. Ribonucleotide reductase: UTP (EC 1.17.4.2), encoded by Propionibacterium_acnes_6609.CDS.2285.
- ATP + dUDP <-> ADP + dUTP in the cytoplasma. ATP:nucleoside-diphosphate phosphatransferase (EC 2.7.4.6), encoded by Propionibacterium_acnes_6609.CDS.886.
- H2O + dUTP -> PPi + dUMP in the cytoplasma. dUTP nucleotidohydrolase (EC 3.6.1.19, 3.6.1.23), encoded by Propionibacterium_acnes_6609.CDS.1131.
- 5-10-Methylenetetrahydrofolate + dUMP -> dTMP + Dihydrofolate in the cytoplasma. 5,10-Methylenetetrahydrofolate:dUMP C-methyltransferase (EC 2.1.1.45), encoded by Propionibacterium_acnes_6609.CDS.1800.
- ATP + dTMP <-> ADP + dTDP in the cytoplasma. ATP:dTMP phosphotransferase (EC 2.7.4.12, 2.7.4.13, 2.7.4.9), encoded by Propionibacterium_acnes_6609.CDS.261.
- NAD + TTP <-> NADP + dTDP in the cytoplasma. NAD kinase (dTTP) (EC 2.7.1.23), encoded by Propionibacterium_acnes_6609.CDS.1506.
- ATP + dTDP <-> ADP + TTP in the cytoplasma. ATP:nucleoside-diphosphate phosphatransferase (EC 2.7.4.6), encoded by Propionibacterium_acnes_6609.CDS.886.
- Glucose-1-phosphate + TTP -> PPi + dTDPglucose in the cytoplasma. dTTP:alpha-D-glucose-1-phosphate thymidylyltransferase (EC 2.7.7.24), encoded by Propionibacterium_acnes_6609.CDS.2449.
- H2O + dTMP -> Phosphate + H+ + Thymidine in the cytoplasma. Thymidylate 5'-phosphohydrolase (EC 3.1.3.35, 3.1.3.5), encoded by Propionibacterium_acnes_6609.CDS.2238.
- Phosphate + H+ + Thymidine <-> Thymine + deoxyribose-1-phosphate in the cytoplasma. Thymidine:orthophosphate deoxyribosyltransferase (EC 2.4.2.2, 2.4.2.4), encoded by Propionibacterium_acnes_6609.CDS.1476.
- Phosphate + H+ + Deoxyinosine <-> HYXN + deoxyribose-1-phosphate in the cytoplasma. Deoxyinosine:orthophosphate ribosyltransferase (EC 2.4.2.1, 2.4.2.4), encoded by Propionibacterium_acnes_6609.CDS.1852.
- H+ [extracellular] + HYXN [extracellular] <-> H+ [cytoplasma] + HYXN [cytoplasma]. Hypoxanthine ion-coupled transport, encoded by Propionibacterium_acnes_6609.CDS.511.
- Phosphate + H+ + Inosine <-> HYXN + Ribose 1-phosphate in the cytoplasma. inosine:orthophosphate ribosyltransferase (EC 2.4.2.1, 2.4.2.15), encoded by Propionibacterium_acnes_6609.CDS.1852.
- Phosphate + Nicotinate D-ribonucleoside <-> Niacin + Ribose 1-phosphate in the cytoplasma. Nicotinate D-ribonucleoside:orthophosphate ribosyltransferase (EC 2.4.2.1), encoded by Propionibacterium_acnes_6609.CDS.1852.
- Nicotinate ribonucleotide + Dimethylbenzimidazole <-> H+ + Niacin + alpha-Ribazole 5'-phosphate in the cytoplasma. Nicotinate-nucleotide:dimethylbenzimidazole (EC 2.4.2.21), encoded by Propionibacterium_acnes_6609.CDS.1024 or Propionibacterium_acnes_6609.CDS.464.
- H+ + PRPP + Niacin -> PPi + Nicotinate ribonucleotide in the cytoplasma. Nicotinate D-ribonucleotide:pyrophosphate phosphoribosyltransferase (EC 2.4.2.11), encoded by Propionibacterium_acnes_6609.CDS.1809.
- ATP + Nicotinate ribonucleotide -> PPi + Deamido-NAD in the cytoplasma. ATP:nicotinamide-nucleotide adenylyltransferase (EC 2.7.7.1, 2.7.7.18), encoded by Propionibacterium_acnes_6609.CDS.899.
- ATP + NH3 + Deamido-NAD -> NAD + PPi + AMP in the cytoplasma. Deamino-NAD+:ammonia ligase (AMP-forming) (EC 6.3.1.5, 6.3.5.1), encoded by Propionibacterium_acnes_6609.CDS.2422.
- H2O + ATP + L-Glutamine + Deamido-NAD -> NAD + PPi + AMP + L-Glutamate in the cytoplasma. Deamido-NAD+:L-glutamine amido-ligase (AMP-forming) (EC 6.3.5.1), encoded by Propionibacterium_acnes_6609.CDS.2422.
- L-Glutamate -> H2O + 5-Oxoproline in the cytoplasma. Spontaneous 5-oxoproline formation from glutamate, spontaneous (no gene).
- 2 H2O + ATP + 5-Oxoproline -> ADP + Phosphate + L-Glutamate + H+ in the cytoplasma. 5-Oxoproline amidohydrolase (ATP-hydrolysing) (EC 3.5.2.9), encoded by Propionibacterium_acnes_6609.CDS.302 and Propionibacterium_acnes_6609.CDS.303 and Propionibacterium_acnes_6609.CDS.304.
- H2O + Nicotinate ribonucleotide -> Phosphate + H+ + Nicotinate D-ribonucleoside in the cytoplasma. Nicotinate D-ribonucleotide phosphohydrolase (EC 3.1.3.5), encoded by Propionibacterium_acnes_6609.CDS.2238.
- Niacin [extracellular] <-> Niacin [cytoplasma]. NACUP, no gene assigned.
- H2O + alpha-Ribazole 5'-phosphate -> Phosphate + H+ + alpha-Ribazole in the cytoplasma. alpha-ribazole 5-phosphate phosphatase (EC 3.1.3.73), encoded by Open_problem.
- Phosphate + N-Ribosylnicotinamide <-> Nicotinamide + Ribose 1-phosphate in the cytoplasma. N-Ribosylnicotinamide:orthophosphate ribosyltransferase (EC 2.4.2.1), encoded by Propionibacterium_acnes_6609.CDS.1852.
- H2O + Nicotinamide -> NH3 + Niacin in the cytoplasma. Nicotinamide amidohydrolase (EC 3.5.1.19, 3.5.1.4), encoded by Propionibacterium_acnes_6609.CDS.1069.
- Ribose 1-phosphate <-> ribose-5-phosphate in the cytoplasma. D-Ribose 1,5-phosphomutase (EC 5.4.2.2, 5.4.2.7), encoded by Open_problem.
- ribose-5-phosphate <-> D-Ribulose5-phosphate in the cytoplasma. D-Ribose-5-phosphate ketol-isomerase (EC 5.3.1.6), encoded by Propionibacterium_acnes_6609.CDS.2488 or Propionibacterium_acnes_6609.CDS.1745.
- ATP + D-Ribulose <-> ADP + D-Ribulose5-phosphate in the cytoplasma. ATP:D-ribulose 5-phosphotransferase (EC 2.7.1.16, 2.7.1.47), encoded by Propionibacterium_acnes_6609.CDS.2485 or Propionibacterium_acnes_6609.CDS.2483.
- D-Ribulose5-phosphate <-> D-Xylulose5-phosphate in the cytoplasma. D-Ribulose-5-phosphate 3-epimerase (EC 5.1.3.1), encoded by Propionibacterium_acnes_6609.CDS.1285.
- L-ribulose-5-phosphate <-> D-Xylulose5-phosphate in the cytoplasma. L-ribulose-5-phosphate 4-epimerase (EC 5.1.3.4), encoded by Propionibacterium_acnes_6609.CDS.2489 or Propionibacterium_acnes_6609.CDS.946.
- D-Ribulose5-phosphate -> Formate + H+ + 3-4-dihydroxy-2-butanone4-phosphate in the cytoplasma. 3,4-Dihydroxy-2-butanone 4-phosphate synthase (EC 4.1.99.12), encoded by Propionibacterium_acnes_6609.CDS.1885.
- Formate [extracellular] + H+ [extracellular] <-> Formate [cytoplasma] + H+ [cytoplasma]. formate transport in via proton symport, encoded by Transporters_added_without_gene_assignment.
- 4-1-D-Ribitylamino-5-aminouracil + 3-4-dihydroxy-2-butanone4-phosphate <-> 2 H2O + Phosphate + H+ + 6-7-Dimethyl-8-1-D-ribityllumazine in the cytoplasma. 6,7-Dimethyl-8-(1-D-ribityl)lumazine:6,7-dimethyl-8-(1-D-ribityl) (EC 2.5.1.78), encoded by Propionibacterium_acnes_6609.CDS.1884.
- 2 6-7-Dimethyl-8-1-D-ribityllumazine -> Riboflavin + 4-1-D-Ribitylamino-5-aminouracil in the cytoplasma. 6,7-Dimethyl-8-(1-D-ribityl)lumazine:6,7-dimethyl-8-(1-D-ribityl) (EC 2.5.1.9), encoded by Propionibacterium_acnes_6609.CDS.1886.
- ATP + Riboflavin <-> ADP + FMN in the cytoplasma. ATP:riboflavin 5'-phosphotransferase (EC 2.7.1.26), encoded by Propionibacterium_acnes_6609.CDS.1591.
- ATP + FMN -> PPi + FAD in the cytoplasma. ATP:FMN adenylyltransferase (EC 2.7.7.2), encoded by Propionibacterium_acnes_6609.CDS.1591.
- NADPH + FMN + H+ -> NADP + FMNH2 in the cytoplasma. FMNH2:NADP+ oxidoreductase (EC 1.5.1.-, 1.5.1.29, 1.5.1.38), encoded by Open_problem.
- FMNH2 + 2 Cob(II)yrinate diamide <-> FMN + 2 H+ + 2 Cob(I)yrinate diamide in the cytoplasma. cob(II)yrinic acid-a,c-diamide:FMN oxidoreductase (EC 1.16.8.1), encoded by Propionibacterium_acnes_6609.CDS.1024.
- NADH + FMN + H+ -> NAD + FMNH2 in the cytoplasma. FMNH2:NAD+ oxidoreductase (EC 1.5.1.-, 1.5.1.29, 1.5.1.39), encoded by Open_problem.
- 2 H2O + Fumarate + FMNH2 -> Succinate + 2 H+ + D-Erythrose4-phosphate + Dimethylbenzimidazole + Dialurate in the cytoplasma. BluB reaction, substitued with fumarate and succinate for presumed anaerobic reaction, balanced with water and H+, encoded by Propionibacterium_acnes_6609.CDS.1024.
- H2O + NAD + D-Erythrose4-phosphate -> NADH + 2 H+ + 4-Phosphoerythronate in the cytoplasma. D-erythrose 4-phosphate:NAD+ oxidoreductase (EC 1.2.1.72), encoded by Propionibacterium_acnes_6609.CDS.879.
- Sedoheptulose 1,7-bisphosphate <-> Glycerone-phosphate + D-Erythrose4-phosphate in the cytoplasma. Sedoheptulose 1,7-bisphosphate D-glyceraldehyde-3-phosphate-lyase (EC 4.1.2.-, 4.1.2.13), encoded by Propionibacterium_acnes_6609.CDS.2150 or Propionibacterium_acnes_6609.CDS.2163.
- NADH + H+ + Glycerone-phosphate -> NAD + Glycerol-3-phosphate in the cytoplasma. sn-Glycerol-3-phosphate:NAD+ 2-oxidoreductase (EC 1.1.1.8, 1.1.1.94), encoded by Propionibacterium_acnes_6609.CDS.2479.
- DKHP <-> Glycerone-phosphate + 3-Oxopropanoate in the cytoplasma. 5-Dehydro-2-deoxy-D-glyconate-6-phosphate (EC 4.1.2.29), encoded by Propionibacterium_acnes_6609.CDS.485.
- Glyceraldehyde3-phosphate <-> Glycerone-phosphate in the cytoplasma. D-Glyceraldehyde-3-phosphate ketol-isomerase (EC 5.3.1.1), encoded by Propionibacterium_acnes_6609.CDS.493 or Propionibacterium_acnes_6609.CDS.881.
- Glyceraldehyde3-phosphate + Sedoheptulose7-phosphate <-> D-fructose-6-phosphate + D-Erythrose4-phosphate in the cytoplasma. Sedoheptulose-7-phosphate:D-glyceraldehyde-3-phosphate (EC 2.2.1.2), encoded by Propionibacterium_acnes_6609.CDS.482.
- Allulose 6-phosphate <-> D-fructose-6-phosphate in the cytoplasma. Allulose 6-phosphate epimerase (EC 5.1.3.-), encoded by Propionibacterium_acnes_6609.CDS.1285.
- Dialurate [cytoplasma] <-> Dialurate [extracellular]. Dialurate by-product drain, encoded by Transporters_added_without_gene_assignment.
- Phosphate + H+ + Deoxyuridine <-> Uracil + deoxyribose-1-phosphate in the cytoplasma. deoxyuridine:orthophosphate 2-deoxy-D-ribosyltransferase (EC 2.4.2.1, 2.4.2.23, 2.4.2.3), encoded by Propionibacterium_acnes_6609.CDS.1852.
- H+ [extracellular] + Uracil [extracellular] <-> H+ [cytoplasma] + Uracil [cytoplasma]. Uracil ion-coupled transport (EC 2.A.40.-.-), encoded by Propionibacterium_acnes_6609.CDS.558 or Propionibacterium_acnes_6609.CDS.2364 or Propionibacterium_acnes_6609.CDS.666.
- ATP + Thymidine <-> ADP + dTMP in the cytoplasma. ATP:thymidine 5'-phosphotransferase (EC 2.7.1.21), encoded by Propionibacterium_acnes_6609.CDS.1126.
- H2O + dUMP -> Phosphate + H+ + Deoxyuridine in the cytoplasma. 5'-nucleotidase (dUMP) (EC 3.1.3.5), encoded by Propionibacterium_acnes_6609.CDS.2238.
- ATP + Deoxyuridine <-> ADP + dUMP in the cytoplasma. ATP:deoxyuridine 5'-phosphotransferase (EC 2.7.1.21), encoded by Propionibacterium_acnes_6609.CDS.1126.
- H2O + trdox + Peptide-L-methionine <-> trdrd + Peptide-L-methionine (R)-S-oxide in the cytoplasma. peptide-methionine:thioredoxin-disulfide S-oxidoreductase (EC 1.8.4.12), encoded by Propionibacterium_acnes_6609.CDS.1144.
- H2O2 + trdrd -> 2 H2O + trdox in the cytoplasma. hydrogen peroxide reductase (thioredoxin) (EC 1.11.1.-), encoded by Propionibacterium_acnes_6609.CDS.2478 or Propionibacterium_acnes_6609.CDS.518.
- GTP + trdrd -> H2O + dGTP + trdox in the cytoplasma. Ribonucleotide reductase: GTP (EC 1.17.4.2), encoded by Propionibacterium_acnes_6609.CDS.2285.
- ATP + dGDP <-> ADP + dGTP in the cytoplasma. ATP:nucleoside-diphosphate phosphatransferase (EC 2.7.4.6), encoded by Propionibacterium_acnes_6609.CDS.886.
- GDP + trdrd -> H2O + dGDP + trdox in the cytoplasma. Ribonucleotide reductase: GDP (EC 1.17.4.1), encoded by Propionibacterium_acnes_6609.CDS.2266 and Propionibacterium_acnes_6609.CDS.2265.
- ATP + dGMP <-> ADP + dGDP in the cytoplasma. ATP:(d)GMP phosphotransferase (EC 2.7.4.12, 2.7.4.8), encoded by Propionibacterium_acnes_6609.CDS.1276.
- ADP + trdrd -> H2O + dADP + trdox in the cytoplasma. Ribonucleotide reductase: ADP (EC 1.17.4.1), encoded by Propionibacterium_acnes_6609.CDS.2266 and Propionibacterium_acnes_6609.CDS.2265.
- CDP + trdrd -> H2O + dCDP + trdox in the cytoplasma. 2'-Deoxycytidine diphosphate:oxidized-thioredoxin 2'-oxidoreductase (EC 1.17.4.1), encoded by Propionibacterium_acnes_6609.CDS.2266 and Propionibacterium_acnes_6609.CDS.2265.
- ATP + dCMP <-> ADP + dCDP in the cytoplasma. ATP:CMP phosphotransferase (EC 2.7.4.14, 2.7.4.25), encoded by Propionibacterium_acnes_6609.CDS.1296.
- UDP + trdrd -> H2O + dUDP + trdox in the cytoplasma. 2'-Deoxyuridine 5'-diphosphate:oxidized-thioredoxin (EC 1.17.4.1), encoded by Propionibacterium_acnes_6609.CDS.2266 and Propionibacterium_acnes_6609.CDS.2265.
- CTP + 1,2-didodecanoyl-sn-glycerol 3-phosphate -> PPi + CDP-1,2-didodecanoylglycerol in the cytoplasma. CDP-diacylglycerol synthetase (n-C12:0) (EC 2.7.7.41), encoded by Propionibacterium_acnes_6609.CDS.1636.
- CTP + 1,2-dihexadec-9-enoyl-sn-glycerol 3-phosphate -> PPi + CDP-1,2-dihexadec-9-enoylglycerol in the cytoplasma. CDP-diacylglycerol synthetase (n-C16:1) (EC 2.7.7.41), encoded by Propionibacterium_acnes_6609.CDS.1636.
- CTP + 2-C-methyl-D-erythritol4-phosphate -> PPi + 4-cytidine5-diphospho-2-C-methyl-D-erythritol in the cytoplasma. CTP: 2-C-Methyl-D-erythritol 4-phosphate cytidylyltransferase (EC 2.7.7.60), encoded by Propionibacterium_acnes_6609.CDS.372.
- ATP + 4-cytidine5-diphospho-2-C-methyl-D-erythritol <-> ADP + 2-phospho-4-cytidine5-diphospho-2-C-methyl-D-erythritol in the cytoplasma. ATP: 4-(Cytidine 5'-diphospho)-2-C-methyl-D-erythritol (EC 2.7.1.148), encoded by Propionibacterium_acnes_6609.CDS.563.
- 2-phospho-4-cytidine5-diphospho-2-C-methyl-D-erythritol <-> CMP + 2-C-methyl-D-erythritol2-4-cyclodiphosphate in the cytoplasma. 2-Phospho-4-(cytidine 5'-diphospho)-2-C-methyl-D-erythritol (EC 4.6.1.12), encoded by Open_problem.
- NADH + H+ + 2-C-methyl-D-erythritol2-4-cyclodiphosphate -> H2O + NAD + 1-Hydroxy-2-methyl-2-butenyl 4-diphosphate in the cytoplasma. MECDPDH, encoded by Propionibacterium_acnes_6609.CDS.1623.
- NADH + H+ + 1-Hydroxy-2-methyl-2-butenyl 4-diphosphate -> H2O + NAD + Isopentenyldiphosphate in the cytoplasma. 1-hydroxy-2-methyl-2-(E)-butenyl 4-diphosphate reductase (ipdp) (EC 1.17.1.2), encoded by Propionibacterium_acnes_6609.CDS.615.
- Isopentenyldiphosphate + all-trans-Heptaprenyl diphosphate -> PPi + Farnesylfarnesylgeraniol in the cytoplasma. rxn12008 (EC 2.5.1.-), encoded by Propionibacterium_acnes_6609.CDS.2058.
- Isopentenyldiphosphate + Farnesylfarnesylgeraniol -> PPi + Solanesyl diphosphate in the cytoplasma. (E)-octaprenyl-diphosphate:isopentenyl-diphosphate (EC 2.5.1.-, 2.5.1.84, 2.5.1.85), encoded by Propionibacterium_acnes_6609.CDS.2058.
- 1-4-Dihydroxy-2-naphthoate + Farnesylfarnesylgeraniol -> CO2 + PPi + H+ + 2-Demethylmenaquinone 8 in the cytoplasma. 1,4-dihydroxy-2-naphthoate octaprenyltransferase, encoded by Propionibacterium_acnes_6609.CDS.2080.
- Isopentenyldiphosphate + Farnesyldiphosphate -> PPi + Geranylgeranyl diphosphate in the cytoplasma. trans,trans-Farnesyl-diphosphate:isopentenyl-diphosphate (EC 2.5.1.29), encoded by Propionibacterium_acnes_6609.CDS.2058 or Propionibacterium_acnes_6609.CDS.791.
- Isopentenyldiphosphate + Geranylgeranyl diphosphate -> PPi + pendp in the cytoplasma. GGTT (EC 2.5.1.81), encoded by Propionibacterium_acnes_6609.CDS.2058.
- Isopentenyldiphosphate + pendp -> PPi + all-trans-Hexaprenyl diphosphate in the cytoplasma. PPTT (EC 2.5.1.-, 2.5.1.33), encoded by Propionibacterium_acnes_6609.CDS.2058.
- Isopentenyldiphosphate + all-trans-Hexaprenyl diphosphate -> PPi + all-trans-Heptaprenyl diphosphate in the cytoplasma. trans-hexaprenyltranstransferase (EC 2.5.1.-, 2.5.1.30), encoded by Propionibacterium_acnes_6609.CDS.2058.
- Isopentenyldiphosphate <-> DMAPP in the cytoplasma. Isopentenyl-diphosphate delta3-delta2-isomerase (EC 5.3.3.2), encoded by Propionibacterium_acnes_6609.CDS.2258.

Subsystem: Exchange